Reactions with no subsystem in Treponema vincentii F0403
Subsystem of EMBL GEMs Treponema vincentii F0403, a genome-scale metabolic model of Treponema vincentii F0403. It holds 12 reactions and 9 genes.

reaction | equation | compartment | EC | gene rule | PMID
LL-diaminopimelate aminotransferase | LL-2,6-Diaminoheptanedioate + 2-Oxoglutarate -> L-Glutamate + H+ + H2O + 2,3,4,5-Tetrahydrodipicolinate | cytosol | 2.6.1.83 | - | -
Biomass reaction | 0.000215957 10-Formyltetrahydrofolate + 0.497466 L-Alanine + 0.000215957 S-Adenosyl-L-methionine + 0.286451 L-Arginine + 0.233442 L-Asparagine + 0.233442 L-Aspartate + 52.4155 ATP + 0.00504062 Calcium + 0.00504062 Chloride + 0.000557809 CoA + 9.68419e-05 Co2+ + 0.129292 CTP + 0.000686609 Cu2+ + 0.0886878 L-Cysteine + 0.0253397 DATP + 0.0261638 DCTP + 0.0261638 DGTP + 0.0253397 DTTP + 0.000215957 FAD + 0.00650293 Fe2+ + 0.00756142 Fe3+ + 0.254849 L-Glutamine + 0.254849 L-Glutamate + 0.59329 Glycine + 0.208303 GTP + 47.0666 H2O + 0.0917461 L-Histidine + 0.281354 L-Isoleucine + 0.189029 Potassium + 0.436303 L-Leucine + 0.332324 L-Lysine + 0.148832 L-Methionine + 0.00840103 Magnesium + 0.000215957 5,10-Methylenetetrahydrofolate + 0.000669178 Mn2+ + 9.68419e-05 Menaquinol 8 + 0.00177318 NAD+ + 0.000432883 NADP+ + 0.179414 L-Phenylalanine + 0.214074 L-Proline + 0.000215957 Pyridoxal 5'-phosphate + 0.000215957 Riboflavin + 0.208977 L-Serine + 0.004201 Sulfate + 0.000215957 5,6,7,8-Tetrahydrofolate + 0.000215957 Thiamine diphosphate + 0.245675 L-Threonine + 0.0550478 L-Tryptophan + 0.133541 L-Tyrosine + 0.0968419 Undecaprenyl-diphospho-N-acetylmuramoyl-(N-acetylglucosamine)-L-ala-D-glu-meso-2,6-diaminopimeloyl-D-ala-D-ala + 0.139553 UTP + 0.409798 L-Valine + 0.000330231 Zinc -> 52.2462 ADP + 52.2462 H+ + 52.242 Phosphate + 0.749462 Diphosphate | cytosol | - | - | -
3 hydroxyacyl CoA dehydratase  3 hydroxydodecanoyl CoA | (S)-3-Hydroxydodecanoyl-CoA <-> H2O + Trans Dodec 2 enoyl CoA | cytosol | - | HMPREF1222_RS11205 | -
Ferredoxin : nadp reductase | H+ + NADH + 2 NADP+ + Ferredoxin (reduced form 4:2) -> NAD+ + 2 NADPH + Ferredoxin (oxidized form 4:2) | cytosol | - | gltA | -
Glutathione peroxidase | Oxidized glutathione + 2 H2O <-> 2 Reduced glutathione + Hydrogen peroxide | extracellular space | - | HMPREF1222_RS07940 | -
3 hydroxyacyl CoA dehydrogenase  acetoacetyl CoA | Acetoacetyl-CoA + H+ + NADH <-> NAD+ + S 3 Hydroxybutyryl CoA | cytosol | - | HMPREF1222_RS11200 | -
3 hydroxyacyl CoA dehydratase  3 hydroxybutanoyl CoA | S 3 Hydroxybutyryl CoA <-> Crotonoyl-CoA + H2O | cytosol | - | HMPREF1222_RS11205 | -
Nicotinate phosphoribosyltransferase | Nicotinate D-ribonucleotide + Diphosphate <-> H+ + Nicotinate + 5-Phospho-alpha-D-ribose 1-diphosphate | cytosol | - | HMPREF1222_RS10320 | -
NADH oxidase | H+ + NADH + O2 -> Hydrogen peroxide + NAD+ | cytosol | 1.6.3.3 | HMPREF1222_RS04975 and WP_016518473.1 | -
Phosphoglycerate kinase | 3-Phospho-D-glyceroyl phosphate + ADP <-> 3-Phospho-D-glycerate + ATP | cytosol | - | HMPREF1222_RS12305 | -
SCYSSL | 2 Reduced glutathione + S-Sulfo-L-cysteine <-> L-Cysteine + Oxidized glutathione + H+ + Sulfite | cytosol | - | - | -
Cysteine lyase (nadph) | L-Cysteine + H+ + NADPH -> L-Alanine + Hydrogen sulfide + NADP+ | cytosol | - | HMPREF1222_RS10275 | -

Genes: HMPREF1222_RS10275, HMPREF1222_RS11205, gltA, HMPREF1222_RS07940, HMPREF1222_RS11200, HMPREF1222_RS10320, HMPREF1222_RS04975, WP_016518473.1, HMPREF1222_RS12305